Cardiolipin Biosynthesis CL(10:0/13:0/15:0/17:0) (SMP0177018, PW178710)

Organism: Homo sapiens
Category: Metabolic

Description
Cardiolipin (CL) is an important component of the inner mitochondrial membrane where it constitutes about 20% of the total lipid composition. It is essential for the optimal function of numerous enzymes that are involved in mitochondrial energy metabolism (Wikipedia). Cardiolipin biosynthesis occurs mainly in the mitochondria, but there also exists an alternative synthesis route for CDP-diacylglycerol that takes place in the endoplasmic reticulum. This second route may supplement this pathway. All membrane-localized enzymes are coloured dark green in the image. First, dihydroxyacetone phosphate (or glycerone phosphate) from glycolysis is used by the cytosolic enzyme glycerol-3-phosphate dehydrogenase [NAD(+)] to synthesize sn-glycerol 3-phosphate. Second, the mitochondrial outer membrane enzyme glycerol-3-phosphate acyltransferase esterifies an acyl-group to the sn-1 position of sn-glycerol 3-phosphate to form 1-acyl-sn-glycerol 3-phosphate (lysophosphatidic acid or LPA). Third, the enzyme 1-acyl-sn-glycerol-3-phosphate acyltransferase converts LPA into phosphatidic acid (PA or 1,2-diacyl-sn-glycerol 3-phosphate) by esterifying an acyl-group to the sn-2 position of the glycerol backbone. PA is then transferred to the inner mitochondrial membrane to continue cardiolipin synthesis. Fourth, magnesium-dependent phosphatidate cytidylyltransferase catalyzes the conversion of PA into CDP-diacylglycerol. Fifth, CDP-diacylglycerol--glycerol-3-phosphate 3-phosphatidyltransferase synthesizes phosphatidylglycerophosphate (PGP). Sixth, phosphatidylglycerophosphatase and protein-tyrosine phosphatase dephosphorylates PGP to form phosphatidylglycerol (PG). Last, cardiolipin synthase catalyzes the synthesis of cardiolipin by transferring a phosphatidyl group from a second CDP-diacylglycerol to PG. It requires a divalent metal cation cofactor.

Proteins
Glycerol-3-phosphate dehydrogenase [NAD(+)], cytoplasmic (GPD1, P21695); 1-Acyl-sn-glycerol-3-phosphate acyltransferase epsilon (AGPAT5, Q9NUQ2); Phosphatidate cytidylyltransferase 2 (CDS2, O95674); CDP-diacylglycerol--glycerol-3-phosphate 3-phosphatidyltransferase, mitochondrial (PGS1, Q32NB8); Phosphatidylglycerophosphatase and protein-tyrosine phosphatase 1 (PTPMT1, Q8WUK0); Cardiolipin synthase (CRLS1, Q9UJA2); Glycerol-3-phosphate acyltransferase

Genes in the diagram
GPAM

Metabolites
Coenzyme A; Cytidine monophosphate; Cytidine triphosphate; Decanoyl-CoA; Dihydroxyacetone phosphate; Glycerol 3-phosphate; Hydrogen Ion; LysoPA(10:0/0:0); NAD; NADH; PA(10:0/13:0); PG(16:0/16:0); Phosphate; Pyrophosphate; Tridecanoyl-CoA; Water

Reactions among these elements
1. Dihydroxyacetone phosphate + NADH => Glycerol 3-phosphate + NAD; catalyst: Glycerol-3-phosphate dehydrogenase [NAD(+)], cytoplasmic (GPD1)
2. Decanoyl-CoA + Glycerol 3-phosphate => Coenzyme A + LysoPA(10:0/0:0); catalyst: Glycerol-3-phosphate acyltransferase (GPAM), glycerol-3-phosphate acyltransferase
3. LysoPA(10:0/0:0) + Tridecanoyl-CoA => Coenzyme A + PA(10:0/13:0); catalyst: 1-Acyl-sn-glycerol-3-phosphate acyltransferase epsilon

References
PMID 16678169, PMID 21173190, PMID 22409430, PMID 18238778, PMID 16460752, PMID 24549054, PMID 7772607, PMID 14702039, PMID 17974005